Pathway: Other types of O-glycan biosynthesis - Mycobacterium sp. djl-10
KEGG pathway myj00514
Organism: Mycobacterium sp. djl-10 (Prokaryotes > Bacteria > Actinomycetota > Mycobacterium)
The steps and any description are KEGG's general ones. This genome's genes are matched to them by orthology.
Only part of this genome's gene assignments is listed here.
Class: Metabolism > Glycan biosynthesis and metabolism

## Reactions
* Dolichyl phosphate D-mannose + [Protein]-L-serine <=> Dolichyl phosphate + G13027 (R07620, EC 2.4.1.109). Catalysed by dolichyl-phosphate-mannose-protein mannosyltransferase: BCA37_05855.
